Path2Models BMID000000141953: Ether lipid metabolism
Organism: Campylobacter jejuni subsp. jejuni serotype O:6 (strain 81116 / NCTC 11828)
4 reactions and 1 gene.
The model assigns no subsystems; reactions are grouped by the KEGG pathway of their KEGG reaction, so a group may be only a fragment of its pathway. Arrows are two-way because the pipeline did not curate directions.

reaction | equation | compartment | EC | gene rule | PMID
Plasmanylcholine 2-acylhydrolase | 1-alkyl-sn-glycero-3-phosphocholine + fatty acid anion <-> 2-acyl-1-alkyl-sn-glycero-3-phosphocholine + H2O | intracellular | 3.1.1.4 | C8J_1267 | -
Acyl-CoA:1-alkyl-sn-glycero-3-phosphocholine O-acyltransferase | 1-alkyl-sn-glycero-3-phosphocholine + acyl-CoA <-> CoA + 2-acyl-1-alkyl-sn-glycero-3-phosphocholine | intracellular | 2.3.1.23, 2.3.1.63 | C8J_1267 | -
Plasmenylethanolamine 2-acylhydrolase | 1-(alk-1-enyl)-sn-glycero-3-phosphoethanolamine + fatty acid anion <-> 1-(alk-1-enyl)-2-acyl-sn-glycero-3-phosphoethanolamine + H2O | intracellular | 3.1.1.4 | C8J_1267 | -
Acyl-CoA:1-alkenylglycerophosphoethanolamine O-acyltransferase | CoA + 1-(alk-1-enyl)-2-acyl-sn-glycero-3-phosphoethanolamine <-> acyl-CoA + 1-(alk-1-enyl)-sn-glycero-3-phosphoethanolamine | intracellular | 2.3.1.121 | C8J_1267 | -